One subsystem of SR_BR (itsamit/BovineGut), a genome-scale metabolic model of an organism or community that the file does not name: 16 reactions and 13 genes.
The model file names no subsystems; reactions are grouped by the subsystem or pathway that their identifiers have in BiGG, VMH, KEGG or MetaCyc, so a group may be only a fragment of its pathway.

reaction | equation | compartment | EC | gene rule | PMID
D-erythrose 4-phosphate:NAD+ oxidoreductase | D-Erythrose4-phosphate + H2O + NAD → 4-Phosphoerythronate + NADH + 2 H+ | c0sr | 1.2.1.72 | fig|6666666.1104745.peg.130 | -
NAD-dependent threonine 4-phosphate dehydrogenase | 4-(Phosphonooxy)-threonine + NAD ⇌ NADH + H+ + 2-Amino-3-oxo-4-phosphonooxybutyrate | c0sr | 1.1.1.262 | fig|6666666.1104745.peg.246 or fig|6666666.1104745.peg.246 | -
rxn05116 | 2-Amino-3-oxo-4-phosphonooxybutyrate + H+ → 3-Amino-2-oxopropyl phosphate + CO2 | c0sr | - | fig|6666666.1104745.peg.246 | -
ATP:pyridoxal 5'-phosphotransferase | Pyridoxal + ATP ⇌ Pyridoxal phosphate + ADP + H+ | c0sr | 2.7.1.35 | fig|6666666.1104745.peg.1572 or fig|6666666.1104745.peg.603 | -
O-Phospho-4-hydroxy-L-threonine phospho-lyase (adding water) | H2O + 4-(Phosphonooxy)-threonine → 4-Hydroxy-L-threonine + Phosphate | c0sr | 4.2.3.1 | fig|6666666.1104745.peg.359 | -
ATP pyridoxine 5 phosphotransferase | Pyridoxol + ATP ⇌ Pyridoxine phosphate + ADP + H+ | c0sr | 2.7.1.-, 2.7.1.35 | fig|6666666.1104745.peg.1572 or fig|6666666.1104745.peg.603 | -
ATP:pyridoxal 5'-phosphotransferase | PM + ATP ⇌ Pyridoxamine phosphate + ADP + H+ | c0sr | 2.7.1.35 | fig|6666666.1104745.peg.1572 or fig|6666666.1104745.peg.603 | -
O-Phospho-4-hydroxy-L-threonine:2-oxoglutarate aminotransferase | 2-Oxoglutarate + 4-(Phosphonooxy)-threonine ⇌ 2-Oxo-3-hydroxy-4-phosphobutanoate + L-Glutamate | c0sr | 2.6.1.52 | fig|6666666.1104745.peg.1241 | -
Pyridoxal 5 phosphate synthase | L-Glutamine + D-Ribulose5-phosphate + Glyceraldehyde3-phosphate → L-Glutamate + Pyridoxal phosphate + 3 H2O + Phosphate + H+ | c0sr | - | unknown gene | -
D-erythrose 4-phosphate:NAD+ oxidoreductase | D-Erythrose4-phosphate + H2O + NAD → 4-Phosphoerythronate + NADH + 2 H+ | c0br | 1.2.1.72 | fig|6666666.1104739.peg.550 | -
ATP:pyridoxal 5'-phosphotransferase | Pyridoxal + ATP ⇌ Pyridoxal phosphate + ADP + H+ | c0br | 2.7.1.35 | fig|6666666.1104739.peg.9 or fig|6666666.1104739.peg.1328 or fig|6666666.1104739.peg.1426 or fig|6666666.1104739.peg.900 | -
O-Phospho-4-hydroxy-L-threonine phospho-lyase (adding water) | 4-(Phosphonooxy)-threonine + H2O → 4-Hydroxy-L-threonine + Phosphate | c0br | 4.2.3.1 | fig|6666666.1104739.peg.336 | -
ATP pyridoxine 5 phosphotransferase | Pyridoxol + ATP ⇌ Pyridoxine phosphate + ADP + H+ | c0br | 2.7.1.-, 2.7.1.35 | fig|6666666.1104739.peg.9 or fig|6666666.1104739.peg.1426 or fig|6666666.1104739.peg.1328 or fig|6666666.1104739.peg.900 | -
ATP:pyridoxal 5'-phosphotransferase | PM + ATP ⇌ Pyridoxamine phosphate + ADP + H+ | c0br | 2.7.1.35 | fig|6666666.1104739.peg.9 or fig|6666666.1104739.peg.900 or fig|6666666.1104739.peg.1328 or fig|6666666.1104739.peg.1426 | -
O-Phospho-4-hydroxy-L-threonine:2-oxoglutarate aminotransferase | 2-Oxoglutarate + 4-(Phosphonooxy)-threonine ⇌ 2-Oxo-3-hydroxy-4-phosphobutanoate + L-Glutamate | c0br | 2.6.1.52 | fig|6666666.1104739.peg.882 | -
Pyridoxal 5 phosphate synthase | D-Ribulose5-phosphate + L-Glutamine + Glyceraldehyde3-phosphate → Pyridoxal phosphate + Phosphate + L-Glutamate + H+ + 3 H2O | c0br | - | unknown gene | -

Subsystem: Vitamin B6 metabolism